Pathway: Carbon metabolism - Ornithinimicrobium sp. INDO-MA30-4
KEGG pathway ord01200
Organism: Ornithinimicrobium sp. INDO-MA30-4 (Prokaryotes > Bacteria > Actinomycetota > Ornithinimicrobium)
Projected from a reference pathway through KEGG orthologs, so not all of it need apply to this organism.
Only part of this genome's gene assignments is listed here.
Class: Pathway map

## Pentose phosphate pathway, non-oxidative phase, fructose-6P => ribose-5P (module M00007, complete in this genome)
Step 1: D-Fructose 6-phosphate + D-Glyceraldehyde 3-phosphate <=> D-Erythrose 4-phosphate + D-Xylulose 5-phosphate (R01067, EC 2.2.1.1). Catalysed by transketolase: tkt (L0A91_03765).
Step 2: D-Erythrose 4-phosphate + D-Fructose 6-phosphate <=> Sedoheptulose 7-phosphate + D-Glyceraldehyde 3-phosphate. Sedoheptulose 7-phosphate + D-Glyceraldehyde 3-phosphate <=> D-Erythrose 4-phosphate + D-Fructose 6-phosphate (R08575, EC 2.2.1.2). Catalysed by transaldolase: tal (L0A91_03760).
Step 3: Sedoheptulose 7-phosphate + D-Glyceraldehyde 3-phosphate <=> D-Ribose 5-phosphate + D-Xylulose 5-phosphate (R01641, EC 2.2.1.1). Catalysed by transketolase: tkt.
Step 4: D-Xylulose 5-phosphate <=> D-Ribulose 5-phosphate. D-Ribulose 5-phosphate <=> D-Xylulose 5-phosphate (R01529, EC 5.1.3.1). Catalysed by ribulose-phosphate 3-epimerase: rpe (L0A91_03500).
Step 5: D-Ribulose 5-phosphate <=> D-Ribose 5-phosphate. D-Ribose 5-phosphate <=> D-Ribulose 5-phosphate (R01056, EC 5.3.1.6). Catalysed by ribose 5-phosphate isomerase B: L0A91_01135.

## Cysteine biosynthesis, serine => cysteine (module M00021, complete in this genome)
Step 1: L-Serine => O-Acetyl-L-serine. L-Serine + Acetyl-CoA <=> O-Acetyl-L-serine + CoA (R00586, EC 2.3.1.30). Catalysed by serine O-acetyltransferase: cysE (L0A91_10775).
Step 2: O-Acetyl-L-serine + Hydrogen sulfide => L-Cysteine. O-Acetyl-L-serine + Hydrogen sulfide <=> L-Cysteine + Acetate (R00897, EC 2.5.1.47). Catalysed by cysteine synthase: cysK (L0A91_10780).

## Reductive pentose phosphate cycle (Calvin cycle) (module M00165, partly present)
Step 1: CO2 + D-Ribulose 1,5-bisphosphate => 3-Phospho-D-glycerate. Reaction R00024.
Step 2: 3-Phospho-D-glycerate <=> 3-Phospho-D-glyceroyl phosphate. Reaction R01512.
Step 3: 3-Phospho-D-glyceroyl phosphate <=> D-Glyceraldehyde 3-phosphate. D-Glyceraldehyde 3-phosphate + Orthophosphate + NAD+ <=> 3-Phospho-D-glyceroyl phosphate + NADH + H+ (R01061, EC 1.2.1.12). Catalysed by glyceraldehyde 3-phosphate dehydrogenase (phosphorylating): gap (L0A91_03715).
Step 4: D-Glyceraldehyde 3-phosphate <=> Glycerone phosphate (R01015, EC 5.3.1.1). Catalysed by triosephosphate isomerase (TIM): tpiA (L0A91_03725).
Step 5: D-Glyceraldehyde 3-phosphate + Glycerone phosphate <=> D-Fructose 1,6-bisphosphate. Reaction R01068.
Step 6: D-Fructose 1,6-bisphosphate => D-Fructose 6-phosphate. D-Fructose 1,6-bisphosphate + H2O <=> D-Fructose 6-phosphate + Orthophosphate (R00762, EC 3.1.3.11). Catalysed by fructose-1,6-bisphosphatase II: glpX (L0A91_08230).
Step 7: D-Fructose 6-phosphate + D-Glyceraldehyde 3-phosphate <=> D-Erythrose 4-phosphate + D-Xylulose 5-phosphate. Reaction R01067 (tkt), as in step 1 of module M00007.
Step 8: D-Erythrose 4-phosphate + Glycerone phosphate => Sedoheptulose 1,7-bisphosphate. Reaction R01829.
Step 9: From the product of step 7: D-Erythrose 4-phosphate + D-Fructose 6-phosphate <=> Sedoheptulose 7-phosphate + D-Glyceraldehyde 3-phosphate. Reaction R08575 (tal), as in step 2 of module M00007.
Step 10: From the product of step 8: Sedoheptulose 1,7-bisphosphate => Sedoheptulose 7-phosphate. Reaction R01845.
Step 11: Sedoheptulose 7-phosphate + D-Glyceraldehyde 3-phosphate <=> D-Ribose 5-phosphate + D-Xylulose 5-phosphate. Reaction R01641 (tkt), as in step 3 of module M00007.
Step 12: D-Ribose 5-phosphate <=> D-Ribulose 5-phosphate. Reaction R01056 (L0A91_01135), as in step 5 of module M00007.
Step 13: From the product of step 11: D-Xylulose 5-phosphate <=> D-Ribulose 5-phosphate. Reaction R01529 (rpe), as in step 4 of module M00007.
Step 14: D-Ribulose 5-phosphate => D-Ribulose 1,5-bisphosphate. Reaction R01523.

## Pentose phosphate pathway (Pentose phosphate cycle) (module M00004, partly present)
Step 1: beta-D-Glucose 6-phosphate => D-Glucono-1,5-lactone 6-phosphate. Reaction R02736 or R10907.
Step 2: D-Glucono-1,5-lactone 6-phosphate => 6-Phospho-D-gluconate. Reaction R02035.
Step 3: 6-Phospho-D-gluconate => D-Ribulose 5-phosphate. 6-Phospho-D-gluconate + NADP+ <=> D-Ribulose 5-phosphate + CO2 + NADPH + H+ (R01528, EC 1.1.1.44). Catalysed by 6-phosphogluconate dehydrogenase: gnd (L0A91_12625). Alternatively: 6-Phospho-D-gluconate + NAD+ <=> D-Ribulose 5-phosphate + CO2 + NADH + H+ (R10221, EC 1.1.1.343). Catalysed by 6-phosphogluconate dehydrogenase: gnd.
Step 4: D-Ribulose 5-phosphate <=> D-Xylulose 5-phosphate. Reaction R01529 (rpe), as in step 4 of module M00007.
Step 5: From the product of step 3: D-Ribulose 5-phosphate <=> D-Ribose 5-phosphate. Reaction R01056 (L0A91_01135), as in step 5 of module M00007.
Step 6: D-Ribose 5-phosphate + D-Xylulose 5-phosphate <=> Sedoheptulose 7-phosphate + D-Glyceraldehyde 3-phosphate. Reaction R01641 (tkt), as in step 3 of module M00007.
Step 7: Sedoheptulose 7-phosphate + D-Glyceraldehyde 3-phosphate <=> D-Erythrose 4-phosphate + D-Fructose 6-phosphate. Reaction R08575 (tal), as in step 2 of module M00007.
Step 8: D-Erythrose 4-phosphate + D-Xylulose 5-phosphate <=> D-Fructose 6-phosphate + D-Glyceraldehyde 3-phosphate. Reaction R01067 (tkt), as in step 1 of module M00007.
Step 9: D-Fructose 6-phosphate <=> alpha-D-Glucose 6-phosphate. Reaction R13199.
Step 10: alpha-D-Glucose 6-phosphate => beta-D-Glucose 6-phosphate. Reaction R02739.

## Further reactions
* Succinate <=> Fumarate. Quinone + Succinate <=> Hydroquinone + Fumarate (R02164, EC 1.3.5.1). Catalysed by succinate dehydrogenase iron-sulfur subunit: L0A91_00010.
* alpha-D-Glucose => alpha-D-Glucose 6-phosphate. Polyphosphate + alpha-D-Glucose <=> Polyphosphate + alpha-D-Glucose 6-phosphate (R02189, EC 2.7.1.63). Catalysed by polyphosphate glucokinase: L0A91_03060.
* Glycine => Ammonia. Glycine + Tetrahydrofolate + NAD+ <=> 5,10-Methylenetetrahydrofolate + Ammonia + CO2 + NADH + H+ (R01221, EC 1.4.1.27). Catalysed by dihydrolipoyl dehydrogenase: lpdA (L0A91_06055); glycine cleavage system H protein: gcvH (L0A91_04440).
* Dihydrolipoylprotein => Lipoylprotein. Dihydrolipoylprotein + NAD+ <=> Lipoylprotein + NADH + H+ (R03815, EC 1.8.1.4). Catalysed by dihydrolipoyl dehydrogenase: lpdA.
* 3-Phosphonooxypyruvate => O-Phospho-L-serine. O-Phospho-L-serine + 2-Oxoglutarate <=> 3-Phosphonooxypyruvate + L-Glutamate (R04173, EC 2.6.1.52). Catalysed by phosphoserine aminotransferase: serC (L0A91_02345).
* Oxaloacetate + Acetyl-CoA <=> Citrate. Citrate + CoA <=> Acetyl-CoA + H2O + Oxaloacetate (R00351, EC 2.3.3.1). Catalysed by citrate synthase: L0A91_07885.
* L-Glutamate => L-threo-3-Methylaspartate. L-threo-3-Methylaspartate <=> L-Glutamate (R00262, EC 5.4.99.1). Catalysed by methylaspartate mutase sigma subunit: L0A91_04210.
* Pyruvate => Acetyl-CoA. Pyruvate + CoA + NAD+ <=> Acetyl-CoA + CO2 + NADH + H+ (R00209, EC 1.2.1.104). Catalysed by dihydrolipoyl dehydrogenase: lpdA.
* (S)-3-Hydroxybutanoyl-CoA <=> Acetoacetyl-CoA. (S)-3-Hydroxybutanoyl-CoA + NADP+ <=> Acetoacetyl-CoA + NADPH + H+ (R01976, EC 1.1.1.157). Catalysed by 3-hydroxybutyryl-CoA dehydrogenase: L0A91_00590.
* 2-Oxoglutarate => Succinyl-CoA. 2-Oxoglutarate + CoA + NAD+ <=> Succinyl-CoA + CO2 + NADH + H+ (R08549, EC 1.2.1.105). Catalysed by dihydrolipoyl dehydrogenase: lpdA.

## Modules complete in this genome
* Cysteine biosynthesis, serine => cysteine (M00021)
* Pentose phosphate pathway, non-oxidative phase, fructose-6P => ribose-5P (M00007)
